604330.0 (lanl/friendlyNets): molybdenum cofactor biosynthesis
Organism: Parafannyhessea umbonata
4 reactions and 4 genes.
The model file names no subsystems; reactions are grouped by the subsystem or pathway that their identifiers have in BiGG, VMH, KEGG or MetaCyc, so a group may be only a fragment of its pathway.

- A(H2) + S-Adenosyl-L-methionine + GTP <-> 5'-Deoxyadenosine + an oxidized electron carrier + (8S)-3',8-cyclo-7,8-dihydroguanosine 5'-triphosphate + L-Methionine + H+ in the cytosol. rxn45425_c0 (EC 4.1.99.22), encoded by SDR91932.1.
- H2O + (8S)-3',8-cyclo-7,8-dihydroguanosine 5'-triphosphate <-> 8-amino-2,12,12-trihydroxy-4,4a,5a,6,9,10,11,11a,12,12a-decahydro-[1,3,2]dioxaphosphinino[4',5':5,6]pyrano[3,2-g]pteridine 2-oxide + PPi in the cytosol. rxn45996_c0 (EC 4.6.1.17), encoded by SDR91899.1.
- Molybdopterin + ATP <-> PPi + 5'-O-{[({[(5aR,8R,9aR)-2-amino-4-oxo-6-sulfanyl-7-sulfido-3,5,5a,8,9a,10-hexahydro-4H-pyrano[3,2-g]pteridin-8-yl]methoxy}phosphinato)oxy]phosphinato}adenosine in the cytosol. ATP:molybdopterin adenylyltransferase (EC 2.7.7.75), encoded by SDR91790.1.
- Molybdate + 5'-O-{[({[(5aR,8R,9aR)-2-amino-4-oxo-6-sulfanyl-7-sulfido-3,5,5a,8,9a,10-hexahydro-4H-pyrano[3,2-g]pteridin-8-yl]methoxy}phosphinato)oxy]phosphinato}adenosine + H+ -> Mo-molybdopterin + H2O + AMP in the cytosol. adenylyl-molybdopterin:molybdate molybdate transferase (AMP-forming) (EC 2.10.1.1), encoded by SDR91825.1.